# Metabolic pathways - Actinobacillus pleuropneumoniae AP76 (serotype 7) (part 3 of 7)
KEGG pathway apa01100
Organism: Actinobacillus pleuropneumoniae AP76 (serotype 7) (Prokaryotes > Bacteria > other Gammaproteobacteria > Actinobacillus)
Projected from a reference pathway through KEGG orthologs, so not all of it need apply to this organism.

[Citrate cycle, second carbon oxidation, 2-oxoglutarate => oxaloacetate (module M00011, complete in this genome)]
(4) Succinyl-CoA <=> Succinate. ATP + Succinate + CoA <=> ADP + Orthophosphate + Succinyl-CoA (R00405, EC 6.2.1.5). Catalysed by succinyl-CoA synthetase alpha subunit: sucD (APP7_0528); succinyl-CoA synthetase beta subunit: sucC (APP7_0529).
(5) Succinate <=> Fumarate. Quinone + Succinate <=> Hydroquinone + Fumarate (R02164, EC 1.3.5.1). Catalysed by succinate dehydrogenase flavoprotein subunit: frdA (APP7_1590); succinate dehydrogenase iron-sulfur subunit: frdB (APP7_1589); succinate dehydrogenase subunit C: frdC (APP7_1588); succinate dehydrogenase subunit D: frdD (APP7_1587).
(6) Fumarate <=> (S)-Malate. (S)-Malate <=> Fumarate + H2O (R01082, EC 4.2.1.2). Catalysed by fumarate hydratase, class II: fumC (APP7_1842).
(7) (S)-Malate <=> Oxaloacetate. (S)-Malate + NAD+ <=> Oxaloacetate + NADH + H+ (R00342, EC 1.1.1.37). Catalysed by malate dehydrogenase: mdh (APP7_1347). Alternatively: (S)-Malate + Quinone <=> Oxaloacetate + Hydroquinone (R00361, EC 1.1.5.4). Catalysed by malate dehydrogenase (quinone): mqo (APP7_1519).

[Pyrimidine deoxyribonucleotide biosynthesis, UDP => dTTP (module M00938, complete in this genome)]
(1) UDP <=> dUDP. Reaction R02018 (rnr1, nrdA, APP7_0149, nrdB), as in step 7 of module M00053.
(2) dUDP <=> dUTP. Reaction R02331 (ndk), as in step 8 of module M00053.
(3) dUTP <=> dUMP. dUTP + H2O <=> dUMP + Diphosphate (R02100, EC 3.6.1.23). Catalysed by dUTP diphosphatase: dut (APP7_2056).
(4) dUMP <=> dTMP. dUMP + 5,10-Methylenetetrahydrofolate <=> Dihydrofolate + dTMP (R02101, EC 2.1.1.45). Catalysed by thymidylate synthase: thyA (APP7_0115).
(5) dTMP <=> dTDP. ATP + dTMP <=> ADP + dTDP (R02094, EC 2.7.4.9). Catalysed by dTMP kinase: tmk (APP7_1903).
(6) dTDP <=> dTTP. ATP + dTDP <=> ADP + dTTP (R02093, EC 2.7.4.6). Catalysed by nucleoside-diphosphate kinase: ndk.

[Ornithine biosynthesis, glutamate => ornithine (module M00028, complete in this genome)]
(1) L-Glutamate <=> N-Acetyl-L-glutamate. Acetyl-CoA + L-Glutamate <=> CoA + N-Acetyl-L-glutamate (R00259, EC 2.3.1.1). Catalysed by amino-acid N-acetyltransferase: argA (APP7_0740).
(2) N-Acetyl-L-glutamate <=> N-Acetyl-L-glutamate 5-phosphate. ATP + N-Acetyl-L-glutamate <=> ADP + N-Acetyl-L-glutamate 5-phosphate (R02649, EC 2.7.2.8). Catalysed by acetylglutamate kinase: argB (APP7_0244).
(3) N-Acetyl-L-glutamate 5-phosphate <=> N-Acetyl-L-glutamate 5-semialdehyde. N-Acetyl-L-glutamate 5-semialdehyde + Orthophosphate + NADP+ <=> N-Acetyl-L-glutamate 5-phosphate + NADPH + H+ (R03443, EC 1.2.1.38). Catalysed by N-acetyl-gamma-glutamyl-phosphate reductase: argC (APP7_0243).
(4) N-Acetyl-L-glutamate 5-semialdehyde <=> N-Acetylornithine. N-Acetylornithine + 2-Oxoglutarate <=> N-Acetyl-L-glutamate 5-semialdehyde + L-Glutamate (R02283, EC 2.6.1.11). Catalysed by acetylornithine/N-succinyldiaminopimelate aminotransferase: argD.
(5) N-Acetylornithine <=> L-Ornithine. N-Acetylornithine + H2O <=> Acetate + L-Ornithine (R00669, EC 3.5.1.16). Catalysed by acetylornithine deacetylase: argE (APP7_1143).

[Guanine ribonucleotide biosynthesis, IMP => GDP,GTP (module M00050, complete in this genome)]
(1) IMP <=> Xanthosine 5'-phosphate. IMP + NAD+ + H2O <=> Xanthosine 5'-phosphate + NADH + H+ (R01130, EC 1.1.1.205). Catalysed by IMP dehydrogenase: guaB (APP7_0639).
(2) Xanthosine 5'-phosphate <=> GMP. ATP + Xanthosine 5'-phosphate + Ammonia <=> AMP + Diphosphate + GMP (R01230, EC 6.3.5.2). Catalysed by GMP synthase (glutamine-hydrolysing): guaA (APP7_0637). Alternatively: ATP + Xanthosine 5'-phosphate + L-Glutamine + H2O <=> AMP + Diphosphate + GMP + L-Glutamate (R01231, EC 6.3.5.2). Catalysed by GMP synthase (glutamine-hydrolysing): guaA.
(3) GMP <=> GDP. ATP + GMP <=> ADP + GDP (R00332, EC 2.7.4.8). Catalysed by guanylate kinase: gmk (APP7_0258).
(4) GDP <=> GTP. ATP + GDP <=> ADP + GTP (R00330, EC 2.7.4.6). Catalysed by nucleoside-diphosphate kinase: ndk.

[Pyrimidine ribonucleotide biosynthesis, UMP => UDP/UTP,CDP/CTP (module M00052, complete in this genome)]
(1) UMP <=> UDP. ATP + UMP <=> ADP + UDP (R00158, EC 2.7.4.22). Catalysed by uridylate kinase: pyrH (APP7_0613).
(2) UDP <=> UTP. ATP + UDP <=> ADP + UTP (R00156, EC 2.7.4.6). Catalysed by nucleoside-diphosphate kinase: ndk.
(3) UTP <=> CTP. ATP + UTP + Ammonia <=> ADP + Orthophosphate + CTP (R00571, EC 6.3.4.2). Catalysed by CTP synthase: pyrG (APP7_0138). Alternatively: ATP + UTP + L-Glutamine + H2O <=> ADP + Orthophosphate + CTP + L-Glutamate (R00573, EC 6.3.4.2). Catalysed by CTP synthase: pyrG.
(4) CTP <=> CDP. ATP + CDP <=> ADP + CTP (R00570, EC 2.7.4.6). Catalysed by nucleoside-diphosphate kinase: ndk.

[ADP-LDmanHep biosynthesis, sedoheptulose-7P => ADP-LDmanHep (module M00064, complete in this genome)]
(1) Sedoheptulose 7-phosphate <=> D-glycero-beta-D-manno-Heptose 7-phosphate (R05645, EC 5.3.1.28). Catalysed by D-sedoheptulose 7-phosphate isomerase: lpcA (APP7_0858).
(2) D-glycero-beta-D-manno-Heptose 7-phosphate <=> D-glycero-beta-D-manno-Heptose 1,7-bisphosphate. ATP + D-glycero-beta-D-manno-Heptose 7-phosphate <=> ADP + D-glycero-beta-D-manno-Heptose 1,7-bisphosphate (R05646, EC 2.7.1.167). Catalysed by D-beta-D-heptose 7-phosphate kinase / D-beta-D-heptose 1-phosphate adenosyltransferase: hldE (APP7_0426).
(3) D-glycero-beta-D-manno-Heptose 1,7-bisphosphate <=> D-glycero-beta-D-manno-Heptose 1-phosphate. D-glycero-beta-D-manno-Heptose 1,7-bisphosphate + H2O <=> D-glycero-beta-D-manno-Heptose 1-phosphate + Orthophosphate (R05647, EC 3.1.3.82). Catalysed by D-glycero-D-manno-heptose 1,7-bisphosphate phosphatase: gmhB (APP7_0902).
(4) D-glycero-beta-D-manno-Heptose 1-phosphate <=> ADP-D-glycero-beta-D-manno-heptose. ATP + D-glycero-beta-D-manno-Heptose 1-phosphate <=> Diphosphate + ADP-D-glycero-beta-D-manno-heptose (R05644, EC 2.7.7.70). Catalysed by D-beta-D-heptose 7-phosphate kinase / D-beta-D-heptose 1-phosphate adenosyltransferase: hldE.
(5) ADP-D-glycero-beta-D-manno-heptose <=> ADP-L-glycero-beta-D-manno-heptose (R05176, EC 5.1.3.20). Catalysed by ADP-L-glycero-D-manno-heptose 6-epimerase: rfaD (APP7_1770).

[Coenzyme A biosynthesis, pantothenate => CoA (module M00120, complete in this genome)]
(1) Pantothenate <=> D-4'-Phosphopantothenate. ATP + Pantothenate <=> ADP + D-4'-Phosphopantothenate (R03018, EC 2.7.1.33). Catalysed by type I pantothenate kinase: coaA (APP7_1573).
(2) D-4'-Phosphopantothenate <=> (R)-4'-Phosphopantothenoyl-L-cysteine. CTP + D-4'-Phosphopantothenate + L-Cysteine <=> CMP + Diphosphate + (R)-4'-Phosphopantothenoyl-L-cysteine (R04231, EC 6.3.2.5). Catalysed by phosphopantothenoylcysteine decarboxylase / phosphopantothenate---cysteine ligase: dfp (APP7_2057).
(3) (R)-4'-Phosphopantothenoyl-L-cysteine <=> Pantetheine 4'-phosphate. (R)-4'-Phosphopantothenoyl-L-cysteine <=> Pantetheine 4'-phosphate + CO2 (R03269, EC 4.1.1.36). Catalysed by phosphopantothenoylcysteine decarboxylase / phosphopantothenate---cysteine ligase: dfp.
(4) Pantetheine 4'-phosphate <=> Dephospho-CoA. ATP + Pantetheine 4'-phosphate <=> Diphosphate + Dephospho-CoA (R03035, EC 2.7.7.3). Catalysed by pantetheine-phosphate adenylyltransferase: coaD (APP7_1191).
(5) Dephospho-CoA <=> CoA. ATP + Dephospho-CoA <=> ADP + CoA (R00130, EC 2.7.1.24). Catalysed by dephospho-CoA kinase: coaE (APP7_0935).

[Biotin biosynthesis, pimeloyl-ACP/CoA => biotin (module M00123, complete in this genome)]
(1) Pimeloyl-[acyl-carrier protein] <=> 8-Amino-7-oxononanoate. Pimeloyl-[acyl-carrier protein] + L-Alanine <=> 8-Amino-7-oxononanoate + Acyl-carrier protein + CO2 (R10124, EC 2.3.1.47). Catalysed by 8-amino-7-oxononanoate synthase: bioF (APP7_0999).
(2) New starting compound: Pimeloyl-CoA <=> 8-Amino-7-oxononanoate. Pimeloyl-CoA + L-Alanine <=> 8-Amino-7-oxononanoate + CoA + CO2 (R03210, EC 2.3.1.47). Catalysed by 8-amino-7-oxononanoate synthase: bioF.
(3) 8-Amino-7-oxononanoate <=> 7,8-Diaminononanoate. S-Adenosyl-L-methionine + 8-Amino-7-oxononanoate <=> S-Adenosyl-4-methylthio-2-oxobutanoate + 7,8-Diaminononanoate (R03231, EC 2.6.1.62). Catalysed by adenosylmethionine---8-amino-7-oxononanoate aminotransferase: bioA (APP7_1000).
(4) 7,8-Diaminononanoate <=> Dethiobiotin. ATP + 7,8-Diaminononanoate + CO2 <=> ADP + Orthophosphate + Dethiobiotin (R03182, EC 6.3.3.3). Catalysed by dethiobiotin synthetase: bioD1 (APP7_0660), bioD2 (APP7_0996).
(5) Dethiobiotin <=> Biotin. Dethiobiotin + Sulfur donor + 2 S-Adenosyl-L-methionine + 2 e- + 2 H+ <=> Biotin + 2 L-Methionine + 2 5'-Deoxyadenosine (R01078, EC 2.8.1.6). Catalysed by biotin synthase: bioB (APP7_0118).

[Ascorbate degradation, ascorbate => D-xylulose-5P (module M00550, complete in this genome)]
(1) Ascorbate <=> L-Ascorbate 6-phosphate. Protein N(pi)-phospho-L-histidine + Ascorbate <=> Protein histidine + L-Ascorbate 6-phosphate (R07671, EC 2.7.1.194). Catalysed by ascorbate PTS system EIIA or EIIAB component: ulaC (APP7_1760); ascorbate PTS system EIIB component: ulaA (APP7_1761), sgaB (APP7_1775); ascorbate PTS system EIIC component: ulaA (APP7_1761), ulaA (APP7_1774).
(2) L-Ascorbate 6-phosphate <=> 3-Dehydro-L-gulonate 6-phosphate. L-Ascorbate 6-phosphate + H2O <=> 3-Dehydro-L-gulonate 6-phosphate (R07677, EC 3.1.1.-). Catalysed by L-ascorbate 6-phosphate lactonase: ulaG (APP7_1762).
(3) 3-Dehydro-L-gulonate 6-phosphate <=> L-Xylulose 5-phosphate. 3-Dehydro-L-gulonate 6-phosphate + H+ <=> L-Xylulose 5-phosphate + CO2 (R07125, EC 4.1.1.85). Catalysed by 3-dehydro-L-gulonate-6-phosphate decarboxylase: ulaD (APP7_1759).
(4) L-Xylulose 5-phosphate <=> L-Ribulose 5-phosphate. L-Ribulose 5-phosphate <=> L-Xylulose 5-phosphate (R03244, EC 5.1.3.22). Catalysed by L-ribulose-5-phosphate 3-epimerase: APP7_1764.
(5) L-Ribulose 5-phosphate <=> D-Xylulose 5-phosphate (R05850, EC 5.1.3.4). Catalysed by L-ribulose-5-phosphate 4-epimerase: APP7_1765.

[Molybdenum cofactor biosynthesis, GTP => molybdenum cofactor (module M00880, complete in this genome)]
(1) GTP <=> (8S)-3',8-Cyclo-7,8-dihydroguanosine 5'-triphosphate. GTP + S-Adenosyl-L-methionine + Reduced acceptor <=> (8S)-3',8-Cyclo-7,8-dihydroguanosine 5'-triphosphate + 5'-Deoxyadenosine + L-Methionine + Acceptor (R09394, EC 4.1.99.22). Catalysed by GTP 3',8-cyclase: moaA (APP7_0732).
(2) (8S)-3',8-Cyclo-7,8-dihydroguanosine 5'-triphosphate <=> Precursor Z. (8S)-3',8-Cyclo-7,8-dihydroguanosine 5'-triphosphate + H2O <=> Precursor Z + Diphosphate (R11372, EC 4.6.1.17). Catalysed by cyclic pyranopterin monophosphate synthase: moaC (APP7_0733).
(3) Precursor Z <=> Molybdopterin. Precursor Z + 2 Thiocarboxy-[sulfur-carrier protein] <=> Molybdopterin + 2 Sulfur-carrier protein (R09395, EC 2.8.1.12). Catalysed by molybdopterin synthase catalytic subunit: moaE (APP7_0735).
(4) Molybdopterin <=> Adenylated molybdopterin. ATP + Molybdopterin <=> Diphosphate + Adenylated molybdopterin (R09726, EC 2.7.7.75). Catalysed by molybdopterin adenylyltransferase: mog (APP7_1577).
(5) Adenylated molybdopterin <=> Molybdoenzyme molybdenum cofactor. Adenylated molybdopterin + Molybdate <=> Molybdoenzyme molybdenum cofactor + AMP + H2O (R09735, EC 2.10.1.1). Catalysed by molybdopterin molybdotransferase: moeA (APP7_0315).

[Adenine ribonucleotide biosynthesis, IMP => ADP,ATP (module M00049, complete in this genome)]
(1) IMP <=> N6-(1,2-Dicarboxyethyl)-AMP. GTP + IMP + L-Aspartate <=> GDP + Orthophosphate + N6-(1,2-Dicarboxyethyl)-AMP (R01135, EC 6.3.4.4). Catalysed by adenylosuccinate synthase: purA (APP7_1133).
(2) N6-(1,2-Dicarboxyethyl)-AMP <=> AMP. N6-(1,2-Dicarboxyethyl)-AMP <=> Fumarate + AMP (R01083, EC 4.3.2.2). Catalysed by adenylosuccinate lyase: purB.
(3) AMP <=> ADP. ATP + AMP <=> 2 ADP (R00127, EC 2.7.4.3). Catalysed by adenylate kinase: adk (APP7_1349).
(4) ADP <=> ATP. ATP + NDP <=> ADP + Nucleoside triphosphate (R00331, EC 2.7.4.6). Catalysed by nucleoside-diphosphate kinase: ndk.

[CMP-KDO biosynthesis, ribulose-5P => CMP-KDO (module M00063, complete in this genome)]
(1) D-Ribulose 5-phosphate <=> D-Arabinose 5-phosphate. D-Arabinose 5-phosphate <=> D-Ribulose 5-phosphate (R01530, EC 5.3.1.13). Catalysed by arabinose-5-phosphate isomerase: kpsF (APP7_0411).
(2) D-Arabinose 5-phosphate <=> 3-Deoxy-D-manno-octulosonate 8-phosphate. 3-Deoxy-D-manno-octulosonate 8-phosphate + Orthophosphate <=> Phosphoenolpyruvate + D-Arabinose 5-phosphate + H2O (R03254, EC 2.5.1.55). Catalysed by 2-dehydro-3-deoxyphosphooctonate aldolase (KDO 8-P synthase): kdsA (APP7_2127).
(3) 3-Deoxy-D-manno-octulosonate 8-phosphate <=> 3-Deoxy-D-manno-octulosonate. 3-Deoxy-D-manno-octulosonate 8-phosphate + H2O <=> 3-Deoxy-D-manno-octulosonate + Orthophosphate (R03350, EC 3.1.3.45). Catalysed by 3-deoxy-D-manno-octulosonate 8-phosphate phosphatase (KDO 8-P phosphatase): APP7_0050.
(4) 3-Deoxy-D-manno-octulosonate <=> CMP-3-deoxy-D-manno-octulosonate. CTP + 3-Deoxy-D-manno-octulosonate <=> Diphosphate + CMP-3-deoxy-D-manno-octulosonate (R03351, EC 2.7.7.38). Catalysed by 3-deoxy-manno-octulosonate cytidylyltransferase (CMP-KDO synthetase): kdsB (APP7_0085).

[C1-unit interconversion, prokaryotes (module M00140, complete in this genome)]
(1) Tetrahydrofolate <=> 5,10-Methylenetetrahydrofolate. 5,10-Methylenetetrahydrofolate + Glycine + H2O <=> Tetrahydrofolate + L-Serine (R00945, EC 2.1.2.1). Catalysed by glycine hydroxymethyltransferase: glyA (APP7_0213).
(2) 5,10-Methylenetetrahydrofolate <=> 5,10-Methenyltetrahydrofolate. 5,10-Methylenetetrahydrofolate + NADP+ <=> 5,10-Methenyltetrahydrofolate + NADPH (R01220, EC 1.5.1.5). Catalysed by methylenetetrahydrofolate dehydrogenase (NADP+) / methenyltetrahydrofolate cyclohydrolase: folD (APP7_0956).
(3) 5,10-Methenyltetrahydrofolate <=> 10-Formyltetrahydrofolate. 5,10-Methenyltetrahydrofolate + H2O <=> 10-Formyltetrahydrofolate + H+ (R01655, EC 3.5.4.9). Catalysed by methylenetetrahydrofolate dehydrogenase (NADP+) / methenyltetrahydrofolate cyclohydrolase: folD.
(4) 10-Formyltetrahydrofolate <=> Tetrahydrofolate. Tetrahydrofolate + Formate + ATP <=> ADP + Orthophosphate + 10-Formyltetrahydrofolate (R00943, EC 6.3.4.3). Catalysed by formate--tetrahydrofolate ligase: fhs (APP7_0543).

[Galactose degradation, Leloir pathway, galactose => alpha-D-glucose-1P (module M00632, complete in this genome)]
(1) D-Galactose <=> alpha-D-Galactose (R10619, EC 5.1.3.3). Catalysed by aldose 1-epimerase: galM (APP7_1049).
(2) alpha-D-Galactose <=> alpha-D-Galactose 1-phosphate. ATP + alpha-D-Galactose <=> ADP + alpha-D-Galactose 1-phosphate (R01092, EC 2.7.1.6). Catalysed by galactokinase: galK (APP7_1048).
(3) alpha-D-Galactose 1-phosphate + UDP-glucose <=> UDP-alpha-D-galactose + D-Glucose 1-phosphate. UDP-glucose + alpha-D-Galactose 1-phosphate <=> D-Glucose 1-phosphate + UDP-alpha-D-galactose (R00955, EC 2.7.7.12). Catalysed by UDPglucose--hexose-1-phosphate uridylyltransferase: galT (APP7_1047).
(4) UDP-alpha-D-galactose <=> UDP-glucose. UDP-glucose <=> UDP-alpha-D-galactose (R00291, EC 5.1.3.2). Catalysed by UDP-glucose 4-epimerase: galE (APP7_1352).

[Leucine biosynthesis, 2-oxoisovalerate => 2-oxoisocaproate (module M00432, complete in this genome)]
(1) 3-Methyl-2-oxobutanoic acid + Acetyl-CoA <=> alpha-Isopropylmalate. alpha-Isopropylmalate + CoA <=> Acetyl-CoA + 3-Methyl-2-oxobutanoic acid + H2O (R01213, EC 2.3.3.13). Catalysed by 2-isopropylmalate synthase: leuA (APP7_0417).
(2) alpha-Isopropylmalate => (2R,3S)-3-Isopropylmalate. alpha-Isopropylmalate <=> 2-Isopropylmaleate + H2O (R03968, EC 4.2.1.33). Catalysed by 3-isopropylmalate/(R)-2-methylmalate dehydratase large subunit: leuC (APP7_0141); 3-isopropylmalate/(R)-2-methylmalate dehydratase small subunit: leuD (APP7_0140). Then: (2R,3S)-3-Isopropylmalate <=> 2-Isopropylmaleate + H2O (R04001, EC 4.2.1.33). Catalysed by 3-isopropylmalate/(R)-2-methylmalate dehydratase large subunit: leuC; 3-isopropylmalate/(R)-2-methylmalate dehydratase small subunit: leuD.
(3) (2R,3S)-3-Isopropylmalate <=> 4-Methyl-2-oxopentanoate. (2R,3S)-3-Isopropylmalate + NAD+ <=> (2S)-2-Isopropyl-3-oxosuccinate + NADH + H+ (R04426, EC 1.1.1.85). Catalysed by 3-isopropylmalate dehydrogenase: leuB (APP7_0507). Then: 4-Methyl-2-oxopentanoate + CO2 <=> (2S)-2-Isopropyl-3-oxosuccinate (R01652). Non-enzymatic.

[Fatty acid biosynthesis, initiation (module M00082, complete in this genome)]
(1) Acetyl-CoA <=> Malonyl-CoA. ATP + Acetyl-CoA + HCO3- <=> ADP + Orthophosphate + Malonyl-CoA (R00742, EC 6.4.1.2). Catalysed by acetyl-CoA carboxylase, biotin carboxylase subunit: accC (APP7_1955); acetyl-CoA carboxylase carboxyl transferase subunit alpha: accA (APP7_1546); acetyl-CoA carboxylase carboxyl transferase subunit beta: accD (APP7_0676); acetyl-CoA carboxylase biotin carboxyl carrier protein: accB (APP7_1954).
(2) Malonyl-CoA <=> Malonyl-[acyl-carrier protein]. Malonyl-CoA + Acyl-carrier protein <=> CoA + Malonyl-[acyl-carrier protein] (R01626, EC 2.3.1.39). Catalysed by [acyl-carrier-protein] S-malonyltransferase: fabD (APP7_2080).
(3) From the substrate of step 1: Acetyl-CoA <=> Acetyl-[acyl-carrier protein]. Reaction R01624. No gene is listed for this step.
(4) Acetyl-[acyl-carrier protein] + Malonyl-[acyl-carrier protein] <=> Acetoacetyl-[acp]. Reaction R04355 (fabB), as in step 1 of module M00083.
Alternative to steps 3-4: Acetyl-CoA + Malonyl-[acyl-carrier protein] <=> Acetoacetyl-[acp]. Acetyl-CoA + Malonyl-[acyl-carrier protein] <=> Acetoacetyl-[acp] + CoA + CO2 (R10707, EC 2.3.1.180). Catalysed by 3-oxoacyl-[acyl-carrier-protein] synthase III: fabH (APP7_1435).

[dTDP-L-Rha biosynthesis, Glc-1P => dTDP-L-Rha (module M00793, complete in this genome)]
(1) D-Glucose 1-phosphate <=> dTDP-glucose. dTTP + D-Glucose 1-phosphate <=> Diphosphate + dTDP-glucose (R02328, EC 2.7.7.24). Catalysed by glucose-1-phosphate thymidylyltransferase: rmlA (APP7_1472).
(2) dTDP-glucose <=> dTDP-4-oxo-6-deoxy-D-glucose. dTDP-glucose <=> dTDP-4-oxo-6-deoxy-D-glucose + H2O (R06513, EC 4.2.1.46). Catalysed by dTDP-glucose 4,6-dehydratase: rfbB1 (APP7_1471).
(3) dTDP-4-oxo-6-deoxy-D-glucose <=> dTDP-4-dehydro-beta-L-rhamnose (R06514, EC 5.1.3.13). Catalysed by dTDP-4-dehydrorhamnose 3,5-epimerase: rmlC (APP7_1474).
(4) dTDP-4-dehydro-beta-L-rhamnose <=> dTDP-L-rhamnose. dTDP-L-rhamnose + NADP+ <=> dTDP-4-dehydro-beta-L-rhamnose + NADPH + H+ (R02777, EC 1.1.1.133). Catalysed by dTDP-4-dehydrorhamnose reductase: rmlD (APP7_1473).

[Glycogen biosynthesis, glucose-1P => glycogen/starch (module M00854, complete in this genome)]
(1) D-Glucose 1-phosphate <=> UDP-glucose. UTP + D-Glucose 1-phosphate <=> Diphosphate + UDP-glucose (R00289, EC 2.7.7.9). Catalysed by UTP--glucose-1-phosphate uridylyltransferase: galU (APP7_0691).
(2) UDP-glucose <=> Amylose. Reaction R00292. No gene is listed for this step.
(3) From the substrate of step 1: D-Glucose 1-phosphate <=> ADP-glucose. ATP + D-Glucose 1-phosphate <=> Diphosphate + ADP-glucose (R00948, EC 2.7.7.27). Catalysed by glucose-1-phosphate adenylyltransferase: glgC (APP7_0353).
(4) ADP-glucose <=> Amylose. ADP-glucose + Amylose <=> ADP + Amylose (R02421, EC 2.4.1.21). Catalysed by starch synthase: glgA (APP7_0354).
(5) Amylose <=> Starch (R02110, EC 2.4.1.18). Catalysed by 1,4-alpha-glucan branching enzyme: glgB (APP7_0351).

[Lipoic acid biosynthesis, plants and bacteria, octanoyl-ACP => dihydrolipoyl-E2/H (module M00881, complete in this genome)]
(1) Octanoyl-[acp] <=> [Lipoyl-carrier protein E2]-N6-octanoyl-L-lysine. Octanoyl-[acp] + Lipoyl-carrier protein E2 <=> [Lipoyl-carrier protein E2]-N6-octanoyl-L-lysine + Acyl-carrier protein (R12427, EC 2.3.1.181). Catalysed by lipoyl(octanoyl) transferase: lipB (APP7_1656).
(2) [Lipoyl-carrier protein E2]-N6-octanoyl-L-lysine <=> Enzyme N6-(dihydrolipoyl)lysine. [Lipoyl-carrier protein E2]-N6-octanoyl-L-lysine + [Fe-S] cluster scaffold protein carrying a [4Fe-4S]2+ cluster + 2 S-Adenosyl-L-methionine + 2 Reduced [2Fe-2S] ferredoxin + 8 H+ <=> Enzyme N6-(dihydrolipoyl)lysine + [Fe-S] cluster scaffold protein + 2 Hydrogen sulfide + 4 Fe2+ + 2 L-Methionine + 2 5'-Deoxyadenosine + 2 Oxidized [2Fe-2S] ferredoxin (R12423, EC 2.8.1.8). Catalysed by lipoyl synthase: lipA (APP7_1655).
(3) From the substrate of step 1: Octanoyl-[acp] <=> [Glycine cleavage system H]-N6-octanoyl-L-lysine. Octanoyl-[acp] + Glycine cleavage system H <=> [Glycine cleavage system H]-N6-octanoyl-L-lysine + Acyl-carrier protein (R12428, EC 2.3.1.181). Catalysed by lipoyl(octanoyl) transferase: lipB.
(4) [Glycine cleavage system H]-N6-octanoyl-L-lysine <=> Dihydrolipoylprotein. [Glycine cleavage system H]-N6-octanoyl-L-lysine + [Fe-S] cluster scaffold protein carrying a [4Fe-4S]2+ cluster + 2 S-Adenosyl-L-methionine + 2 Reduced [2Fe-2S] ferredoxin + 8 H+ <=> Dihydrolipoylprotein + [Fe-S] cluster scaffold protein + 2 Hydrogen sulfide + 4 Fe2+ + 2 L-Methionine + 2 5'-Deoxyadenosine + 2 Oxidized [2Fe-2S] ferredoxin (R12424, EC 2.8.1.8). Catalysed by lipoyl synthase: lipA.

[dTDP-D-Fuc4NAc biosynthesis, Glc-1P => dTDP-D-Fuc4NAc (module M01025, complete in this genome)]
(1) D-Glucose 1-phosphate <=> dTDP-glucose. Reaction R02328 (rmlA), as in step 1 of module M00793.
(2) dTDP-glucose <=> dTDP-4-oxo-6-deoxy-D-glucose. Reaction R06513 (rfbB1), as in step 2 of module M00793.
(3) dTDP-4-oxo-6-deoxy-D-glucose <=> dTDP-4-amino-4,6-dideoxy-D-galactose. dTDP-4-amino-4,6-dideoxy-D-galactose + 2-Oxoglutarate <=> dTDP-4-oxo-6-deoxy-D-glucose + L-Glutamate (R04438, EC 2.6.1.59). Catalysed by dTDP-4-amino-4,6-dideoxygalactose transaminase: wecE (APP7_1611).
(4) dTDP-4-amino-4,6-dideoxy-D-galactose <=> dTDP-4-acetamido-4,6-dideoxy-alpha-D-galactose. Acetyl-CoA + dTDP-4-amino-4,6-dideoxy-D-galactose <=> CoA + dTDP-4-acetamido-4,6-dideoxy-alpha-D-galactose (R10142, EC 2.3.1.210). Catalysed by dTDP-4-amino-4,6-dideoxy-D-galactose acyltransferase: wecD (APP7_1612).

[Serine biosynthesis, glycerate-3P => serine (module M00020, complete in this genome)]
(1) 3-Phospho-D-glycerate <=> 3-Phosphonooxypyruvate. 3-Phospho-D-glycerate + NAD+ <=> 3-Phosphonooxypyruvate + NADH + H+ (R01513, EC 1.1.1.95). Catalysed by D-3-phosphoglycerate dehydrogenase / 2-oxoglutarate reductase: serA (APP7_1457).
(2) 3-Phosphonooxypyruvate <=> O-Phospho-L-serine. O-Phospho-L-serine + 2-Oxoglutarate <=> 3-Phosphonooxypyruvate + L-Glutamate (R04173, EC 2.6.1.52). Catalysed by phosphoserine aminotransferase: serC (APP7_0744).
(3) O-Phospho-L-serine <=> L-Serine. O-Phospho-L-serine + H2O <=> L-Serine + Orthophosphate (R00582, EC 3.1.3.3). Catalysed by phosphoserine phosphatase: serB (APP7_1279).

[Proline biosynthesis, glutamate => proline (module M00015, complete in this genome)]
(1) L-Glutamate <=> L-Glutamyl 5-phosphate. ATP + L-Glutamate <=> ADP + L-Glutamyl 5-phosphate (R00239, EC 2.7.2.11). Catalysed by glutamate 5-kinase: proB (APP7_0943).
(2) L-Glutamyl 5-phosphate <=> L-Glutamate 5-semialdehyde. L-Glutamate 5-semialdehyde + Orthophosphate + NADP+ <=> L-Glutamyl 5-phosphate + NADPH + H+ (R03313, EC 1.2.1.41). Catalysed by glutamate-5-semialdehyde dehydrogenase: proA (APP7_2039).
(3) L-Glutamate 5-semialdehyde <=> (S)-1-Pyrroline-5-carboxylate. L-Glutamate 5-semialdehyde <=> (S)-1-Pyrroline-5-carboxylate + H2O (R03314). Non-enzymatic.
(4) (S)-1-Pyrroline-5-carboxylate <=> L-Proline. L-Proline + NADP+ <=> (S)-1-Pyrroline-5-carboxylate + NADPH + H+ (R01251, EC 1.5.1.2). Catalysed by pyrroline-5-carboxylate reductase: proC (APP7_0162).

[Phosphatidylethanolamine (PE) biosynthesis, PA => PS => PE (module M00093, complete in this genome)]
(1) Phosphatidate <=> CDP-diacylglycerol. CTP + Phosphatidate <=> Diphosphate + CDP-diacylglycerol (R01799, EC 2.7.7.41). Catalysed by phosphatidate cytidylyltransferase: cdsA (APP7_0437).
(2) CDP-diacylglycerol <=> Phosphatidylserine. CDP-diacylglycerol + L-Serine <=> CMP + Phosphatidylserine (R01800, EC 2.7.8.8). Catalysed by CDP-diacylglycerol---serine O-phosphatidyltransferase: pssA (APP7_0043).
(3) Phosphatidylserine <=> Phosphatidylethanolamine. Phosphatidylserine <=> Phosphatidylethanolamine + CO2 (R02055, EC 4.1.1.65). Catalysed by phosphatidylserine decarboxylase: psd (APP7_1532).

[Arginine biosynthesis, ornithine => arginine (module M00844, complete in this genome)]
(1) Carbamoyl phosphate + L-Ornithine <=> L-Citrulline. Carbamoyl phosphate + L-Ornithine <=> Orthophosphate + L-Citrulline (R01398, EC 2.1.3.3). Catalysed by ornithine carbamoyltransferase: arcB (APP7_1368).
(2) L-Citrulline + L-Aspartate <=> N-(L-Arginino)succinate. ATP + L-Citrulline + L-Aspartate <=> AMP + Diphosphate + N-(L-Arginino)succinate (R01954, EC 6.3.4.5). Catalysed by argininosuccinate synthase: argG (APP7_0446).
(3) N-(L-Arginino)succinate <=> L-Arginine + Fumarate. N-(L-Arginino)succinate <=> Fumarate + L-Arginine (R01086, EC 4.3.2.1). Catalysed by argininosuccinate lyase: argH (APP7_1238).

[Cysteine biosynthesis, serine => cysteine (module M00021, complete in this genome)]
(1) L-Serine <=> O-Acetyl-L-serine. L-Serine + Acetyl-CoA <=> O-Acetyl-L-serine + CoA (R00586, EC 2.3.1.30). Catalysed by serine O-acetyltransferase: cysE (APP7_1571).
(2) O-Acetyl-L-serine + Hydrogen sulfide <=> L-Cysteine. O-Acetyl-L-serine + Hydrogen sulfide <=> L-Cysteine + Acetate (R00897, EC 2.5.1.47). Catalysed by cysteine synthase: cysK (APP7_0250).

[Phosphate acetyltransferase-acetate kinase pathway, acetyl-CoA => acetate (module M00579, complete in this genome)]
(1) Acetyl-CoA <=> Acetyl phosphate. Acetyl-CoA + Orthophosphate <=> CoA + Acetyl phosphate (R00230, EC 2.3.1.8). Catalysed by phosphate acetyltransferase: pta (APP7_0685).
(2) Acetyl phosphate <=> Acetate. ATP + Acetate <=> ADP + Acetyl phosphate (R00315, EC 2.7.2.1). Catalysed by acetate kinase: ackA (APP7_0686).

[Proline degradation, proline => glutamate (module M00970, complete in this genome)]
(1) L-Proline <=> (S)-1-Pyrroline-5-carboxylate. L-Proline + Quinone <=> (S)-1-Pyrroline-5-carboxylate + Hydroquinone (R01253, EC 1.5.5.2). Catalysed by RHH-type transcriptional regulator, proline utilization regulon repressor / proline dehydrogenase / delta 1-pyrroline-5-carboxylate dehydrogenase: putA (APP7_0106).
(2) (S)-1-Pyrroline-5-carboxylate <=> L-Glutamate 5-semialdehyde. L-Glutamate 5-semialdehyde <=> (S)-1-Pyrroline-5-carboxylate + H2O (R03314). Non-enzymatic.
(3) L-Glutamate 5-semialdehyde <=> L-Glutamate. L-Glutamate 5-semialdehyde + NADP+ + H2O <=> L-Glutamate + NADPH + H+ (R13148, EC 1.2.1.88). Catalysed by RHH-type transcriptional regulator, proline utilization regulon repressor / proline dehydrogenase / delta 1-pyrroline-5-carboxylate dehydrogenase: putA.

[UDP-ManNAcA biosynthesis, UDP-GlcNAc => UDP-ManNAcA (module M01014, complete in this genome)]
(1) UDP-N-acetyl-alpha-D-glucosamine <=> UDP-N-acetyl-D-mannosamine (R00420, EC 5.1.3.14). Catalysed by UDP-N-acetylglucosamine 2-epimerase (non-hydrolysing): wecB (APP7_1614).
(2) UDP-N-acetyl-D-mannosamine <=> UDP-N-acetyl-D-mannosaminouronate. UDP-N-acetyl-D-mannosamine + 2 NAD+ + H2O <=> UDP-N-acetyl-D-mannosaminouronate + 2 NADH + 2 H+ (R03317, EC 1.1.1.336). Catalysed by UDP-N-acetyl-D-mannosaminuronic acid dehydrogenase: wecC (APP7_1613).

[beta-Oxidation (module M00087, partly present)]
(1) Palmitoyl-CoA <=> trans-Hexadec-2-enoyl-CoA. Reaction R01279. No gene is listed for this step.
(2) trans-Hexadec-2-enoyl-CoA <=> (S)-3-Hydroxyhexadecanoyl-CoA. (S)-3-Hydroxyhexadecanoyl-CoA <=> trans-Hexadec-2-enoyl-CoA + H2O (R04738, EC 4.2.1.17). Catalysed by 3-hydroxyacyl-CoA dehydrogenase / enoyl-CoA hydratase / 3-hydroxybutyryl-CoA epimerase: fadJ (APP7_0947).
(3) (S)-3-Hydroxyhexadecanoyl-CoA <=> 3-Oxopalmitoyl-CoA. (S)-3-Hydroxyhexadecanoyl-CoA + NAD+ <=> 3-Oxopalmitoyl-CoA + NADH + H+ (R04737, EC 1.1.1.35). Catalysed by 3-hydroxyacyl-CoA dehydrogenase / enoyl-CoA hydratase / 3-hydroxybutyryl-CoA epimerase: fadJ.
(4) 3-Oxopalmitoyl-CoA <=> Tetradecanoyl-CoA + Acetyl-CoA. Tetradecanoyl-CoA + Acetyl-CoA <=> CoA + 3-Oxopalmitoyl-CoA (R03991, EC 2.3.1.16). Catalysed by acetyl-CoA acyltransferase: fadI (APP7_0946).
(5) Tetradecanoyl-CoA <=> trans-Tetradec-2-enoyl-CoA. Reaction R03990. No gene is listed for this step.
(6) trans-Tetradec-2-enoyl-CoA <=> (S)-3-Hydroxytetradecanoyl-CoA. (S)-3-Hydroxytetradecanoyl-CoA <=> trans-Tetradec-2-enoyl-CoA + H2O (R04740, EC 4.2.1.17). Catalysed by 3-hydroxyacyl-CoA dehydrogenase / enoyl-CoA hydratase / 3-hydroxybutyryl-CoA epimerase: fadJ.
(7) (S)-3-Hydroxytetradecanoyl-CoA <=> 3-Oxotetradecanoyl-CoA. (S)-3-Hydroxytetradecanoyl-CoA + NAD+ <=> 3-Oxotetradecanoyl-CoA + NADH (R04739, EC 1.1.1.35). Catalysed by 3-hydroxyacyl-CoA dehydrogenase / enoyl-CoA hydratase / 3-hydroxybutyryl-CoA epimerase: fadJ.
(8) 3-Oxotetradecanoyl-CoA <=> Lauroyl-CoA + Acetyl-CoA. Lauroyl-CoA + Acetyl-CoA <=> CoA + 3-Oxotetradecanoyl-CoA (R03858, EC 2.3.1.16). Catalysed by acetyl-CoA acyltransferase: fadI.
(9) Lauroyl-CoA <=> 2-trans-Dodecenoyl-CoA. Reaction R03857. No gene is listed for this step.
(10) 2-trans-Dodecenoyl-CoA <=> (S)-3-Hydroxydodecanoyl-CoA. (S)-3-Hydroxydodecanoyl-CoA <=> 2-trans-Dodecenoyl-CoA + H2O (R04170, EC 4.2.1.17). Catalysed by 3-hydroxyacyl-CoA dehydrogenase / enoyl-CoA hydratase / 3-hydroxybutyryl-CoA epimerase: fadJ.
(11) (S)-3-Hydroxydodecanoyl-CoA <=> 3-Oxododecanoyl-CoA. (S)-3-Hydroxydodecanoyl-CoA + NAD+ <=> 3-Oxododecanoyl-CoA + NADH + H+ (R04741, EC 1.1.1.35). Catalysed by 3-hydroxyacyl-CoA dehydrogenase / enoyl-CoA hydratase / 3-hydroxybutyryl-CoA epimerase: fadJ.
(12) 3-Oxododecanoyl-CoA <=> Decanoyl-CoA + Acetyl-CoA. Decanoyl-CoA + Acetyl-CoA <=> CoA + 3-Oxododecanoyl-CoA (R04742, EC 2.3.1.16). Catalysed by acetyl-CoA acyltransferase: fadI.
